Glycine, serine and threonine metabolism in Sphingomonas wittichii (strain RW1 / DSM 6014 / JCM 10273)
Subsystem of Path2Models BMID000000140550, a genome-scale metabolic model of Sphingomonas wittichii (strain RW1 / DSM 6014 / JCM 10273). It holds 36 reactions and 62 genes.
The model assigns no subsystems; reactions are grouped by the KEGG pathway of their KEGG reaction, so a group may be only a fragment of its pathway. Arrows are two-way because the pipeline did not curate directions.

- ATP + L-aspartate(1-) <=> 4-phosphonato-L-aspartic acid(2-) + ADP in the intracellular. ATP:L-aspartate 4-phosphotransferase (EC 2.7.2.4), encoded by Swit_4503 or MetaCyc_GHZK_4553_MONOMER. KEGG R00480.
- H(+) + 4-phosphonato-L-aspartic acid(2-) + NADPH <=> L-aspartate 4-semialdehyde + NADP(+) + phosphate in the intracellular. L-Aspartate-4-semialdehyde:NADP+ oxidoreductase (phosphorylating) (EC 1.2.1.11), encoded by Swit_2664 or MetaCyc_GHZK_2698_MONOMER. KEGG R02291.
- H(+) + NADH(2-) + L-aspartate 4-semialdehyde <=> L-homoserine zwitterion + NAD(+) in the intracellular. L-Homoserine:NAD+ oxidoreductase (EC 1.1.1.3), encoded by Swit_4731. KEGG R01773.
- H(+) + O-phosphonato-L-homoserine(2-) + ADP <=> ATP + L-homoserine zwitterion in the intracellular. ATP:L-homoserine O-phosphotransferase (EC 2.7.1.39), encoded by Swit_2691 or MetaCyc_GHZK_2725_MONOMER. KEGG R01771.
- H(+) + L-aspartate 4-semialdehyde + NADPH <=> L-homoserine zwitterion + NADP(+) in the intracellular. L-homoserine:NADP+ oxidoreductase (EC 1.1.1.3), encoded by Swit_4731 or MetaCyc_GHZK_4784_MONOMER. KEGG R01775.
- H(+) + 3-hydroxypyruvate + NADPH <=> D-glycerate + NADP(+) in the intracellular. D-Glycerate:NADP+ 2-oxidoreductase (EC 1.1.1.79, 1.1.1.81, 1.1.1.92), encoded by Swit_4583. KEGG R01392.
- H(+) + 3-phospho-D-glycerate + ADP <=> D-glycerate + ATP in the intracellular. ATP:(R)-glycerate 3-phosphotransferase (EC 2.7.1.31), encoded by Swit_1871. KEGG R01514.
- H(+) + NADH(2-) + 3-hydroxypyruvate <=> D-glycerate + NAD(+) in the intracellular. D-Glycerate:NAD+ 2-oxidoreductase (EC 1.1.1.26, 1.1.1.29, 1.1.1.79, 1.1.1.81), encoded by Swit_4583. KEGG R01388.
- H(+) + 2-phospho-D-glycerate + ADP <=> D-glycerate + ATP in the intracellular. ATP:(R)-glycerate 2-phosphotransferase (EC 2.7.1.165, 2.7.1.31), no gene assigned. KEGG R08572.
- H(+) + NADH(2-) + 3-phospho-hydroxypyruvate <=> 3-phospho-D-glycerate + NAD(+) in the intracellular. 3-Phospho-D-glycerate:NAD+ 2-oxidoreductase (EC 1.1.1.95), encoded by Swit_4685 or MetaCyc_GHZK_4737_MONOMER. KEGG R01513.
- 3-phospho-D-glycerate <=> 2-phospho-D-glycerate in the intracellular. 2-Phospho-D-glycerate 2,3-phosphomutase (EC 5.4.2.1, 5.4.2.4), encoded by Swit_3133 or MetaCyc_GHZK_4945_MONOMER or MetaCyc_GHZK_3168_MONOMER. KEGG R01518.
- H(+) + NADH(2-) + lipoylprotein <=> dihydrolipoylprotein + NAD(+) in the intracellular. dihydrolipoylprotein:NAD+ oxidoreductase (EC 1.8.1.4), encoded by Swit_0779 or Swit_1296 or Swit_1365 or Swit_5151. KEGG R03815.
- NH4(+) + dihydrolipoylprotein + (6R)-5,10-methylenetetrahydrofolate <=> (6S)-5,6,7,8-tetrahydrofolate + S(8)-aminomethyldihydrolipoylprotein in the intracellular. S-aminomethyldihydrolipoylprotein:(6S)-tetrahydrofolate aminomethyltransferase (ammonia-forming) (EC 2.1.2.10), encoded by Swit_2694 or Swit_1131. KEGG R04125.
- CO(2) + S(8)-aminomethyldihydrolipoylprotein <=> glycine + lipoylprotein in the intracellular. glycine:lipoylprotein oxidoreductase (decarboxylating and acceptor-aminomethylating) (EC 1.4.4.2), encoded by Swit_2696 or Swit_2697. KEGG R03425.
- glycine + acetaldehyde <=> L-allothreonine zwitterion in the intracellular. L-Allothreonine acetaldehyde-lyase (EC 4.1.2.48, 4.1.2.49, 4.1.2.5), encoded by Swit_1176. KEGG R06171.
- H2O + sarcosine + dioxygen <=> hydrogen peroxide + glycine + formaldehyde in the intracellular. sarcosine:oxygen oxidoreductase (demethylating) (EC 1.5.3.1), encoded by Swit_0942 or Swit_0943 or Swit_0944 or Swit_0945 or MetaCyc_GHZK_957_MONOMER or MetaCyc_GHZK_959_MONOMER or MetaCyc_GHZK_960_MONOMER. KEGG R00610.
- H2O + Electron-transferring flavoprotein + N,N-dimethylglycine zwitterion <=> a reduced electron-transfer flavoprotein + sarcosine + formaldehyde in the intracellular. N,N-dimethylglycine:electron-transfer flavoprotein oxidoreductase (demethylating) (EC 1.5.8.4), encoded by Swit_0939. KEGG R01565.
- H2O + Electron-transferring flavoprotein + sarcosine <=> a reduced electron-transfer flavoprotein + glycine + formaldehyde in the intracellular. sarcosine:electron-transfer flavoprotein oxidoreductase (demethylating) (EC 1.5.8.3), encoded by Swit_0942 or Swit_0943 or Swit_0944 or Swit_0945. KEGG R00611.
- (6R)-5,10-methylenetetrahydrofolate + H2O + glycine <=> L-serine + (6S)-5,6,7,8-tetrahydrofolate in the intracellular. 5,10-Methylenetetrahydrofolate:glycine hydroxymethyltransferase (EC 2.1.2.1), encoded by Swit_1131 or Swit_2694 or MetaCyc_GHZK_1148_MONOMER. KEGG R00945.
- H2O + O-phospho-L-serine <=> L-serine + phosphate in the intracellular. O-phospho-L-serine phosphohydrolase (EC 3.1.3.2, 3.1.3.26, 3.1.3.3, 3.1.3.8), encoded by Swit_0607 or MetaCyc_GHZK_619_MONOMER. KEGG R00582.
- NH4(+) + pyruvate <=> L-serine in the intracellular. L-serine ammonia-lyase (EC 4.2.1.13, 4.3.1.15, 4.3.1.17, 4.3.1.19), encoded by Swit_3038 or Swit_4357 or Swit_0497 or Swit_2394 or MetaCyc_GHZK_3073_MONOMER or MetaCyc_GHZK_4407_MONOMER. KEGG R00220.
- H(+) + CMP + 3-sn-phosphatidyl-L-serine <=> a CDP-diacylglycerol + L-serine in the intracellular. CDP-diacylglycerol:L-serine 3-phosphatidyltransferase (EC 2.7.8.8), encoded by Swit_0459 or MetaCyc_GHZK_466_MONOMER. KEGG R01800.
- H2O + D-glyceraldehyde 3-phosphate + L-tryptophan zwitterion <=> L-serine + (1S,2R)-1-C-(indol-3-yl)glycerol 3-phosphate(2-) in the intracellular. L-serine hydro-lyase [adding 1-C-(indol-3-yl)glycerol 3-phosphate; L-tryptophan and glyceraldehyde-3-phosphate-forming] (EC 4.2.1.20), encoded by Swit_2726 or Swit_2727 or MetaCyc_GHZK_2760_MONOMER or MetaCyc_GHZK_2761_MONOMER. KEGG R02722.
- L-serine + glyoxylate <=> glycine + 3-hydroxypyruvate in the intracellular. L-Serine:glyoxylate aminotransferase (EC 2.6.1.45), encoded by Swit_1131. KEGG R00588.
- glycine + acetaldehyde <=> L-threonine zwitterion in the intracellular. L-threonine acetaldehyde-lyase (glycine-forming) (EC 4.1.2.48, 4.1.2.5), encoded by Swit_1176 or MetaCyc_GHZK_1089_MONOMER or MetaCyc_GHZK_1193_MONOMER. KEGG R00751.
- NH4(+) + 2-oxobutanoate <=> L-threonine zwitterion in the intracellular. L-threonine ammonia-lyase (2-oxobutanoate-forming) (EC 4.3.1.19), encoded by Swit_0497 or Swit_2394 or MetaCyc_GHZK_1609_MONOMER or MetaCyc_GHZK_2417_MONOMER. KEGG R00996.
- O-phosphonato-L-homoserine(2-) + H2O <=> L-threonine zwitterion + phosphate in the intracellular. O-phospho-L-homoserine phosphate-lyase (adding water;L-threonine-forming) (EC 4.2.3.1, 4.2.99.2), encoded by Swit_1413 or MetaCyc_GHZK_1431_MONOMER. KEGG R01466.
- 2 H(+) + NADH(2-) + L-2-amino-3-oxobutanoate <=> L-threonine zwitterion + NAD(+) in the intracellular. L-threonine:NAD+ oxidoreductase (EC 1.1.1.103), no gene assigned. KEGG R01465.
- H(+) + CoA + L-2-amino-3-oxobutanoate <=> acetyl-CoA(4-) + glycine in the intracellular. Acetyl-CoA:glycine C-acetyltransferase (EC 2.3.1.29, 2.3.1.37), encoded by Swit_3900. KEGG R00371.
- H(+) + glycine + succinyl-CoA(5-) <=> CoA + CO(2) + 5-aminolevulinate in the intracellular. succinyl-CoA:glycine C-succinyltransferase (decarboxylating) (EC 2.3.1.37), encoded by Swit_3823. KEGG R00830.
- H2O + L-cystathionine dizwitterion <=> homocysteine zwitterion + L-serine in the intracellular. L-serine hydro-lyase (adding homocysteine; L-cystathionine-forming) (EC 4.2.1.22), encoded by MetaCyc_GHZK_4005_MONOMER. KEGG R01290.
- homocysteine zwitterion + betaine <=> N,N-dimethylglycine zwitterion + L-methionine zwitterion in the intracellular. Trimethylaminoacetate:L-homosysteine S-methyltransferase (EC 2.1.1.5), encoded by Swit_2399 or Swit_2400 or Swit_4786. KEGG R02821.
- 2-oxoglutarate + O-phospho-L-serine <=> 3-phospho-hydroxypyruvate + L-glutamate in the intracellular. 3-Phosphoserine:2-oxoglutarate aminotransferase (EC 2.6.1.52), encoded by Swit_4686 or MetaCyc_GHZK_4738_MONOMER. KEGG R04173.
- H2O + L-cystathionine dizwitterion <=> NH4(+) + 2-oxobutanoate + L-cysteine zwitterion in the intracellular. L-cystathionine cysteine-lyase (deaminating; 2-oxobutanoate-forming) (EC 4.4.1.1), encoded by MetaCyc_GHZK_4005_MONOMER. KEGG R01001.
- NH4(+) + pyruvate <=> D-serine zwitterion in the intracellular. D-serine ammonia-lyase (EC 4.3.1.18), encoded by Swit_1425. KEGG R00221.
- NH4(+) + hydrogen peroxide + methylglyoxal <=> ammonioacetone + H2O + dioxygen in the intracellular. aminoacetone:oxygen oxidoreductase(deaminating) (EC 1.4.3.21, 1.4.3.4), no gene assigned. KEGG R02529.

Genes: Swit_3133, MetaCyc_GHZK_4945_MONOMER, MetaCyc_GHZK_3168_MONOMER, Swit_1871, Swit_4685, MetaCyc_GHZK_4737_MONOMER, Swit_0939, Swit_1176, Swit_4503, MetaCyc_GHZK_4553_MONOMER, Swit_4686, MetaCyc_GHZK_4738_MONOMER, Swit_0942, Swit_0943, Swit_0944, Swit_0945, MetaCyc_GHZK_957_MONOMER, MetaCyc_GHZK_959_MONOMER, MetaCyc_GHZK_960_MONOMER, Swit_0607, MetaCyc_GHZK_619_MONOMER, Swit_1131, Swit_2694, MetaCyc_GHZK_1148_MONOMER, Swit_0497, Swit_2394, MetaCyc_GHZK_1609_MONOMER, MetaCyc_GHZK_2417_MONOMER, MetaCyc_GHZK_1089_MONOMER, MetaCyc_GHZK_1193_MONOMER, Swit_1413, MetaCyc_GHZK_1431_MONOMER, Swit_3900, Swit_2664, MetaCyc_GHZK_2698_MONOMER, Swit_3038, Swit_4357, MetaCyc_GHZK_3073_MONOMER, MetaCyc_GHZK_4407_MONOMER, Swit_2691, MetaCyc_GHZK_2725_MONOMER, Swit_2696, Swit_2697, Swit_3823, Swit_4731, MetaCyc_GHZK_4784_MONOMER, Swit_1425, Swit_0779, Swit_1296, Swit_1365, Swit_5151, Swit_0459, MetaCyc_GHZK_466_MONOMER, Swit_2726, Swit_2727, MetaCyc_GHZK_2760_MONOMER, MetaCyc_GHZK_2761_MONOMER, Swit_4583, Swit_2399, Swit_2400, Swit_4786, MetaCyc_GHZK_4005_MONOMER